Pathway: Integrated stress response (ISR) signaling pathway - Mycobacterium canettii CIPT 140060008
KEGG pathway mcq04156
Organism: Mycobacterium canettii CIPT 140060008 (Prokaryotes > Bacteria > Actinomycetota > Mycobacterium)
Projected from a reference pathway through KEGG orthologs, so not all of it need apply to this organism.
Class: Cellular Processes > Cell growth and death

## Genes
* htpG (BN44_50249): Putative chaperone protein HtpG (heat shock protein) (hsp90 family protein) (high temperature protein G) [K04079]
* BN44_tRNA30: tRNA-Met [K14230]
* BN44_tRNA37: tRNA-Met [K14230]
* BN44_tRNA6: tRNA-Met [K14230]
* dnaK (BN44_10391): Putative chaperone protein DnaK (Heat Shock Protein 70) (Heat Shock 70 kDa Protein) (HSP70) [K04043]
* groEL (BN44_10485): 60 kDa chaperonin 2 GroEL2 (protein cpn60.2) (GroEL protein 2) (65 kDa antigen) (heat shock protein 65) (cell wall protein A) (antigen A) [K04077; EC 5.6.1.7]
* groL (BN44_80076): Cpn60 chaperonin GroEL, large subunit of GroESL [K04077; EC 5.6.1.7]
